One subsystem of Path2Models BMID000000140279, a genome-scale metabolic model of Mycobacterium bovis BCG str. Mexico: 3 reactions and 5 genes.
The model assigns no subsystems; reactions are grouped by the KEGG pathway of their KEGG reaction, so a group may be only a fragment of its pathway. Arrows are two-way because the pipeline did not curate directions.

reaction | equation | compartment | EC | gene rule | PMID
retinol:NAD+ oxidoreductase | H(+) + NADH(2-) + retinal <=> all-trans-retinol + NAD(+) | intracellular | 1.1.1.1, 1.1.1.105 | BCGMEX_0784c or BCGMEX_1879 or BCGMEX_3108 | -
retinol: NADP+ oxidoreductase | H(+) + retinal + NADPH <=> all-trans-retinol + NADP(+) | intracellular | 1.1.1.-, 1.1.1.105, 1.1.1.300 | BCGMEX_0784c or BCGMEX_1879 or BCGMEX_3108 | -
retinyl-palmitate palmitohydrolase | H2O + all-trans-retinyl palmitate <=> H(+) + palmitate + all-trans-retinol | intracellular | 3.1.1.-, 3.1.1.1, 3.1.1.13, 3.1.1.21, 3.1.1.3, 3.1.1.64 | MetaCyc_GJXR_2072_MONOMER or MetaCyc_GJXR_2525_MONOMER | -

Genes: BCGMEX_0784c, BCGMEX_1879, BCGMEX_3108, MetaCyc_GJXR_2072_MONOMER, MetaCyc_GJXR_2525_MONOMER

Subsystem: Retinol metabolism